One subsystem of AGORA2 Helicobacter pylori Hp A 8, a genome-scale metabolic model of Helicobacter pylori Hp A 8, version 2.01: 7 reactions and 8 genes.
Reactions are grouped by the subsystem they have in other AGORA2 strains.

1. glutamate racemase, EC 5.1.1.3
   D-Glutamate <-> L-glutamate  (cytoplasm)
   Genes: 992053.3.432.peg

2. ATP:L-glutamate 1-phosphotransferase
   ATP + L-glutamate + proton <-> ADP + L-Glutamyl 1-phosphate  (cytoplasm)
   Genes: DV54_RS03015 or WP_000879978.1

3. Glutamine Synthetase, EC 6.3.1.2
   ATP + L-glutamate + Ammonium -> ADP + L-glutamine + proton + hydrogenphosphate  (cytoplasm)
   Genes: 992053.3.393_18.peg

4. Glutamate Decarboxylase, EC 4.1.1.15
   L-glutamate + proton -> 4-Aminobutanoate + Carbon dioxide  (cytoplasm)
   Genes: WP_001158608.1 or DV54_RS02780

5. glutamate dehydrogenase (NADP), EC 1.4.1.4
   L-glutamate + Water + Nicotinamide adenine dinucleotide phosphate <-> 2-Oxoglutarate + proton + Nicotinamide adenine dinucleotide phosphate - reduced + Ammonium  (cytoplasm)
   Genes: 992053.3.30_8.peg

6. 1-pyrroline-5-carboxylate dehydrogenase, EC 1.5.1.12
   1-Pyrroline-5-carboxylate + 2 Water + Nicotinamide adenine dinucleotide -> L-glutamate + proton + Nicotinamide adenine dinucleotide - reduced  (cytoplasm)
   Genes: DV54_RS08820

7. 1-pyrroline-5-carboxylate dehydrogenase, EC 1.5.1.12
   L-Glutamate 5-semialdehyde + Water + Nicotinamide adenine dinucleotide -> L-glutamate + 2 proton + Nicotinamide adenine dinucleotide - reduced  (cytoplasm)
   Genes: DV54_RS08820

Subsystem: Glutamate metabolism